Glycine, serine, alanine, and threonine metabolism in Bacteroides thetaiotaomicron dnLKV9
Subsystem of AGORA2 Bacteroides thetaiotaomicron dnLKV9, a genome-scale metabolic model of Bacteroides thetaiotaomicron dnLKV9, version 2.01. It holds 17 reactions and 26 genes.

1. aspartate kinase, irreversible (ASPKi)
   L-aspartate + ATP => 4-Phospho-L-aspartate + ADP  (cytosol)
   Genes: 1235785.3.3022.peg or 1235785.3.4427.peg or 1235785.3.529.peg

2. aspartate-semialdehyde dehydrogenase (ASAD), EC 1.2.1.11
   L-Aspartate 4-semialdehyde + NADP+ + phosphate <=> 4-Phospho-L-aspartate + H+ + NADPH  (cytosol)
   Genes: 1235785.3.4597_2.peg

3. choline dehydrogenase (CHOLD), EC 1.1.1.-, 1.1.1.1
   Choline + NAD+ => betaine aldehyde + H+ + NADH  (cytosol)
   Genes: FE838_RS16100

4. glycerate dehydrogenase (GLYD), EC 1.1.1.29
   H+ + 3-hydroxypyruvate + NADH <=> D-glycerate + NAD+  (cytosol)
   Genes: WP_016267771.1

5. homoserine dehydrogenase (NADH) (HSDx), EC 1.1.1.3
   L-homoserine + NAD+ <=> L-Aspartate 4-semialdehyde + H+ + NADH  (cytosol)
   Genes: 1235785.3.3022_1.peg

6. homoserine dehydrogenase (NADPH) (HSDy), EC 1.1.1.3
   L-homoserine + NADP+ <=> L-Aspartate 4-semialdehyde + H+ + NADPH  (cytosol)
   Genes: 1235785.3.3022.peg

7. 3-Phospho-D-glycerateNAD+ 2-oxidoreductase (PGCDr), EC 1.1.1.95
   3-Phospho-D-glycerate + NAD+ <=> 3-phosphonatooxypyruvate(3-) + H+ + NADH  (cytosol)
   Genes: 1235785.3.1003.peg or 1235785.3.1379.peg or 1235785.3.1447.peg

8. Phosphoserine Transaminase (PSERT), EC 2.6.1.52
   3-phosphonatooxypyruvate(3-) + L-glutamate => 2-Oxoglutarate + O-Phospho-L-serine  (cytosol)
   Genes: 1235785.3.1380_2.peg

9. Phosphoserine Phosphatase (L-Serine) (PSP_L), EC 3.1.3.3
   H2O + O-Phospho-L-serine => phosphate + L-serine  (cytosol)
   Genes: 1235785.3.1095_4.peg

10. Glycine Hydroxymethyltransferase, Reversible (GHMT2r), EC 2.1.2.1
   L-serine + 5,6,7,8-Tetrahydrofolate <=> Glycine + H2O + 5,10-Methylenetetrahydrofolate  (cytosol)
   Genes: 1235785.3.953.peg

11. glycine-cleavage complex (GCCa), EC 1.4.4.2
   Glycine + H+ + Lipoylprotein => S-Aminomethyldihydrolipoylprotein + CO2  (cytosol)
   Genes: C799_RS16465

12. glycine cleavage complex (GCCb), EC 2.1.2.10
   S-Aminomethyldihydrolipoylprotein + 5,6,7,8-Tetrahydrofolate => Dihydrolipolprotein + 5,10-Methylenetetrahydrofolate + Ammonium  (cytosol)
   Genes: (C799_RS13030 and C799_RS00380) or (WP_048692920.1 or C799_RS05380 or C799_RS07600 or WP_016269301.1)

13. glycine-cleavage complex (GCCc), EC 1.8.1.4
   Dihydrolipolprotein + NAD+ => H+ + Lipoylprotein + NADH  (cytosol)
   Genes: C799_RS06330 or (C799_RS00380 and C799_RS16465) or (C799_RS00380 and unknown genes

14. glycine C-acetyltransferase (GLYAT), EC 2.3.1.29
   Acetyl-CoA + Glycine <=> L-2-amino-3-oxobutanoic acid + CoA  (cytosol)
   Genes: 1235785.3.1118_5.peg or 1235785.3.533_4.peg

15. Threonine Aldolase (THRAr), EC 4.1.2.5
   L-threonine <=> Acetaldehyde + Glycine  (cytosol)
   Genes: 1235785.3.44.peg

16. Threonine Synthase (THRS), EC 4.2.3.1
   H2O + O-phosphonato-L-homoserine(2-) => phosphate + L-threonine  (cytosol)
   Genes: 1235785.3.3020.peg

17. L-threonine dehydrogenase (THRD), EC 1.1.1.103
   NAD+ + L-threonine => L-2-amino-3-oxobutanoic acid + H+ + NADH  (cytosol)
   Genes: 1235785.3.534.peg

Genes: 1235785.3.4597_2.peg, 1235785.3.3022.peg, 1235785.3.4427.peg, 1235785.3.529.peg, FE838_RS16100, C799_RS16465, C799_RS13030, C799_RS00380, WP_048692920.1, C799_RS05380, C799_RS07600, WP_016269301.1, C799_RS06330, 1235785.3.953.peg, 1235785.3.1118_5.peg, 1235785.3.533_4.peg, WP_016267771.1, 1235785.3.3022_1.peg, 1235785.3.1003.peg, 1235785.3.1379.peg, 1235785.3.1447.peg, 1235785.3.1380_2.peg, 1235785.3.1095_4.peg, 1235785.3.44.peg, 1235785.3.534.peg, 1235785.3.3020.peg